One subsystem of 1408283.5 (emmamglass/PATHGENN), a genome-scale metabolic model of Clostridium botulinum CDC_1436: 13 reactions and 18 genes.
The model file names no subsystems; reactions are grouped by the subsystem or pathway that their identifiers have in BiGG, VMH, KEGG or MetaCyc, so a group may be only a fragment of its pathway.
The model names genes by KEGG entries, such as cbi:CLJ_B2144. These are probably homologs, not this organism's own genes.

- H2O + GTP => 8-amino-2,12,12-trihydroxy-4,4a,5a,6,9,10,11,11a,12,12a-decahydro-[1,3,2]dioxaphosphinino[4',5':5,6]pyrano[3,2-g]pteridine 2-oxide + PPi + H+ in the cytosol. Molybdenum Cofactor Biosynthesis Protein 1 (EC 4.1.99.18), encoded by cbi:CLJ_B2144 or pis:Pisl_1101 or mig:Metig_1758 or bdh:GV66_08065 or dsd:GD606_03220 or asul:DFR86_09155 or gac:GACE_1676 or cil:EG358_11005.
- 2-amino-4-oxo-4,7-dihydro-3H-pyrrolo[2,3-d]pyrimidine-5-carboxylate + NH3 + ATP => 7-Cyano-7-deazaguanine + H2O + ADP + Phosphate + H+ in the cytosol. 7-carboxy-7-carbaguanine:ammonia ligase (ADP-forming) (EC 6.3.4.20), encoded by cbi:CLJ_B1667.
- H2O + GTP => Formamidopyrimidine nucleoside triphosphate + H+ in the cytosol. Gtp 8,9-Hydrolase (EC 3.5.4.16), encoded by fva:FV113G1_34140 or wsu:WS2117 or cbi:CLJ_B1666.
- H2O + Formamidopyrimidine nucleoside triphosphate <=> 2,5-Diaminopyrimidine nucleoside triphosphate + Formate + H+ in the cytosol. Formamidopyrimidine Nucleoside Triphosphate Amidohydrolase (EC 3.5.4.16), encoded by fva:FV113G1_34140 or wsu:WS2117 or cbi:CLJ_B1666.
- 2,5-Diaminopyrimidine nucleoside triphosphate <=> 2,5-Diamino-6-(5'-triphosphoryl-3',4'-trihydroxy-2'-oxopentyl)- amino-4-oxopyrimidine in the cytosol. 2,5-Diaminopyrimidine Nucleoside Triphosphate Mutase (EC 3.5.4.16), encoded by fva:FV113G1_34140 or wsu:WS2117 or cbi:CLJ_B1666.
- 2,5-Diamino-6-(5'-triphosphoryl-3',4'-trihydroxy-2'-oxopentyl)- amino-4-oxopyrimidine => 7,8-Dihydroneopterin 3'-triphosphate + H2O in the cytosol. 2-Amino-4-Hydroxy-6-(Erythro-1,2,3-Trihydroxypropyl) Dihydropteridine Triphosphate Hydrolase (EC 3.5.4.16), encoded by fva:FV113G1_34140 or wsu:WS2117 or cbi:CLJ_B1666.
- 7,8-Dihydroneopterin 3'-triphosphate <=> 6-Pyruvoyltetrahydropterin + Triphosphate in the cytosol. 2-Amino-4-Hydroxy-6-(Erythro-1,2,3-Trihydroxypropyl) Dihydropteridine Triphosphate Lyase (EC 4.2.3.12), encoded by cbi:CLJ_B0869 or cbi:CLJ_B1664.
- H2O + 7,8-Dihydroneopterin 3'-triphosphate <=> 2-amino-4-oxo-3,4,5,6,7,8-hexahydropteridine-6-carboxylate + H+ + Acetaldehyde + Triphosphate in the cytosol. 7,8-Dihydroneopterin 3'-Triphosphate Acetaldehyde-Lyase (6-Carboxy-5,6,7,8-Tetrahydropterin And Triphosphate-Forming) (EC 4.1.2.50), encoded by cbi:CLJ_B0869 or cbi:CLJ_B1664.
- Dihydroneopterin <=> Glycolaldehyde + 6-hydroxymethyl dihydropterin in the cytosol. Dihydroneopterin Aldolase (EC 4.1.2.25), encoded by cbi:CLJ_B0872.
- 6-hydroxymethyl dihydropterin + ATP <=> 2-Amino-4-hydroxy-6-hydroxymethyl-7-8-dihydropteridinediphosphate + AMP + 2 H+ in the cytosol. 2-amino-4-hydroxy-6-hydroxymethyldihydropteridine diphosphokinase (EC 2.7.6.3), encoded by mjh:JH146_0537 or cbi:CLJ_B0872.
- ABEE + 2-Amino-4-hydroxy-6-hydroxymethyl-7-8-dihydropteridinediphosphate => PPi + Dihydropteroate in the cytosol. (2-amino-4-hydroxy-7,8-dihydropteridin-6-yl)methyl-diphosphate:4-aminobenzoate 2-amino-4-hydroxydihydropteridine-6-methenyltransferase (EC 2.5.1.15), encoded by cbi:CLJ_B0870.
- Dihydropteroate + ATP + L-Glutamate => Dihydrofolate + ADP + Phosphate + H+ in the cytosol. 7,8-dihydrofolate synthetase (EC 6.3.2.12, 6.3.2.17), encoded by cbi:CLJ_B3434.
- ABEE + 6-hydroxymethyl dihydropterin <=> H2O + Dihydropteroate in the cytosol. 2-Amino-4-hydroxy-6-hydroxymethyl-7,8-dihydropteridine:4- (EC 2.5.1.15), encoded by cbi:CLJ_B0870.

Genes: cbi:CLJ_B2144, pis:Pisl_1101, mig:Metig_1758, bdh:GV66_08065, dsd:GD606_03220, asul:DFR86_09155, gac:GACE_1676, cil:EG358_11005, cbi:CLJ_B1667, cbi:CLJ_B3434, fva:FV113G1_34140, wsu:WS2117, cbi:CLJ_B1666, cbi:CLJ_B0869, cbi:CLJ_B1664, mjh:JH146_0537, cbi:CLJ_B0872, cbi:CLJ_B0870

Subsystem: Folate biosynthesis